# Base excision repair - Pseudomonas aeruginosa MTB-1
KEGG pathway paem03410
Organism: Pseudomonas aeruginosa MTB-1 (Prokaryotes > Bacteria > other Gammaproteobacteria > Pseudomonas)
The steps and any description are KEGG's general ones. This genome's genes are matched to them by orthology.
Class: Genetic Information Processing > Replication and repair

Base excision repair (BER) is the predominant DNA damage repair pathway for the processing of small base lesions, derived from oxidation and alkylation damages. BER is normally defined as DNA repair initiated by lesion-specific DNA glycosylases and completed by either of the two sub-pathways: short-patch BER where only one nucleotide is replaced and long-patch BER where 2-13 nucleotides are replaced. Each sub-pathway of BER relies on the formation of protein complexes that assemble at the site of the DNA lesion and facilitate repair in a coordinated fashion. This process of complex formation appears to provide an increase in specificity and efficiency to the BER pathway, thereby facilitating the maintenance of genome integrity by preventing the accumulation of highly toxic repair intermediates.

## Genes
- U769_07330: endonuclease IV [K10773; EC 3.2.2.-, 4.2.99.18]
- U769_22420: uracil-DNA glycosylase [K03648; EC 3.2.2.27]
- U769_28105: adenine glycosylase [K03575; EC 3.2.2.31]
- U769_04790: 3-methyladenine DNA glycosylase [K03652; EC 3.2.2.21]
- U769_01835: 5-hydroxymethyluracil DNA glycosylase [K10563; EC 3.2.2.23, 4.2.99.18]
- U769_17295: DNA-3-methyladenine glycosidase [K01247; EC 3.2.2.21]
- U769_00050: 3-methyladenine DNA glycosylase [K01246; EC 3.2.2.20]
- U769_03990: exodeoxyribonuclease III [K01142; EC 3.1.11.2]
- U769_12495: exodeoxyribonuclease III [K01142; EC 3.1.11.2]
- U769_29315: catabolite repression control protein [K01142; EC 3.1.11.2]
- U769_30160: DNA polymerase I [K02335; EC 2.7.7.7]
- U769_06255: ssDNA exonuclease RecJ [K07462; EC 3.1.-.-]
- U769_18115: NAD-dependent DNA ligase LigA [K01972; EC 6.5.1.2]
